One subsystem of Selaginella_moellendorffii_SEED_model (dengxiao01/model_contorl), a genome-scale metabolic model of Selaginella moellendorffii: 4 reactions and 3 genes.
The model file names no subsystems; reactions are grouped by the subsystem or pathway that their identifiers have in BiGG, VMH, KEGG or MetaCyc, so a group may be only a fragment of its pathway.

1. acetohydroxy acid reductoisomerase d0, EC 1.1.1.86
   NADP + 2,3-dihydroxy-isovalerate <=> NADPH + H+ + (2S)-2-hydroxy-2-methyl-3-oxobutanoate  (stroma_0)
   Genes: 157966

2. 2,3-dihydroxy-3-methylvalerate dehydrogenase (isomerizing), EC 1.1.1.86
   NADP + 2,3-Dihydroxy-3-methylvalerate <=> NADPH + H+ + 2-Aceto-2-hydroxybutanoate  (stroma_0)
   Genes: 157966

3. alpha beta dihydroxyisovalerate dehydratase, EC 4.2.1.9
   2,3-dihydroxy-isovalerate => H2O + 3-Methyl-2-oxobutanoate  (cytosol_0)
   Genes: 79178 or 165632

4. alpha beta dihydroxyisovalerate dehydratase d0, EC 4.2.1.9
   2,3-dihydroxy-isovalerate => H2O + 3-Methyl-2-oxobutanoate  (stroma_0)
   Genes: 79178 or 165632

Subsystem: superpathway of branched chain amino acid biosynthesis